One subsystem of M_xanthus_model_V3 (BondonMickael/M_xanthus-E_coli-Predation), a genome-scale metabolic model of an organism or community that the file does not name: 37 reactions and 40 genes.
The model file names no subsystems; reactions are grouped by the subsystem or pathway that their identifiers have in BiGG, VMH, KEGG or MetaCyc, so a group may be only a fragment of its pathway.

reaction | equation | compartment | EC | gene rule | PMID
(3R)-3-Hydroxybutanoyl-[acyl-carrier-protein] hydro-lyase | (R)-3-Hydroxyoctanoyl-[acyl-carrier protein] <=> (2E)-Octenoyl-[acp] + H2O | cytosol | 4.2.1.58, 2.3.1.86, 4.2.1.59, 2.3.1.85, 4.2.1.61 | MXAN_6393 and MXAN_4725 and MXAN_6397 | -
Octanoyl-[acyl-carrier protein]:malonyl-CoA C-acyltransferase(decarboxylating, oxoacyl- and enoyl-reducing) [c] | NAD + Octanoyl-ACP <=> (2E)-Octenoyl-[acp] + H+ + NADH | cytosol | 2.3.1.86, 1.3.1.9 | MXAN_6034 | -
biotin-carboxyl-carrier-protein:carbon-dioxide ligase (ADP-forming) | ATP + Holo-[carboxylase] + H2CO3 => ADP + Carboxybiotin-carboxyl-carrier protein + H+ + Phosphate | cytosol | 6.3.4.14 | MXAN_5768 and MXAN_5767 and MXAN_4152 | -
Dodecanoyl-[acyl-carrier protein]:malonyl-CoA C-acyltransferase(decarboxylating, oxoacyl- and enoyl-reducing) [c] | Dodecanoyl-ACP + NAD <=> (2E)-Dodecenoyl-[acp] + H+ + NADH | cytosol | 2.3.1.86, 1.3.1.9 | MXAN_6034 | -
(3R)-3-Hydroxybutanoyl-[acyl-carrier-protein] hydro-lyase | D-3-Hydroxydodecanoyl-[acp] <=> (2E)-Dodecenoyl-[acp] + H2O | cytosol | 4.2.1.58, 2.3.1.86, 4.2.1.60, 4.2.1.59, 2.3.1.85, 4.2.1.61 | MXAN_6393 and MXAN_4725 and MXAN_6397 | -
(3R)-3-Hydroxybutanoyl-[acyl-carrier-protein] hydro-lyase | (R)-3-Hydroxybutanoyl-[acyl-carrier protein] <=> But-2-enoyl-[acyl-carrier protein] + H2O | cytosol | 4.2.1.58 | MXAN_6393 and MXAN_4725 and MXAN_6397 | -
Butyryl-[acyl-carrier protein]:malonyl-CoA C-acyltransferase(decarboxylating, oxoacyl- and enoyl-reducing) [c] | Butyryl-ACP + NAD <=> But-2-enoyl-[acyl-carrier protein] + H+ + NADH | cytosol | 2.3.1.86, 1.3.1.9 | MXAN_6034 | -
(3R)-3-Hydroxypalmitoyl-[acyl-carrier-protein] hydro-lyase | HMA <=> H2O + (2E)-Tetradecenoyl-[acp] | cytosol | 4.2.1.59, 4.2.1.61, 2.3.1.85, 2.3.1.86 | MXAN_6393 and MXAN_4725 and MXAN_6397 | -
Tetradecanoyl-[acyl-carrier protein]:malonyl-CoA C-acyltransferase(decarboxylating, oxoacyl- and enoyl-reducing) [c] | Myristoyl-ACP + NAD <=> H+ + NADH + (2E)-Tetradecenoyl-[acp] | cytosol | 2.3.1.86, 1.3.1.9 | MXAN_6034 | -
[Acyl-carrier-protein] acetyltransferase [c] | CoA + hexadecanoyl-acp <=> ACP + Palmitoyl-CoA | cytosol | - | MXAN_4771 | -
butyryl-[acyl-carrier protein]:malonyl-[acyl-carrier-protein] C-acyltransferase (decarboxylating) [c] | Butyryl-ACP + H+ + Malonyl-acyl-carrierprotein- <=> 3-Oxohexanoyl-[acp] + ACP + CO2 | cytosol | 2.3.1.180, 2.3.1.86, 2.3.1.41, 2.3.1.85, 2.3.1.179 | (MXAN_7353 and MXAN_7242 and MXAN_0215) or (MXAN_6401 and MXAN_4768 and MXAN_6395 and MXAN_5868 and MXAN_6400 and MXAN_2476 and MXAN_6396) or (MXAN_1814 and MXAN_2097) | -
(3R)-3-Hydroxyhexanoyl-[acyl-carrier-protein]:NADP+ oxidoreductase | D-3-Hydroxyhexanoyl-[acp] + NADP <=> 3-Oxohexanoyl-[acp] + H+ + NADPH | cytosol | 1.1.1.100, 2.3.1.85, 2.3.1.86 | MXAN_4770 or MXAN_4770 | -
hexanoyl-[acyl-carrier protein]:malonyl-[acyl-carrier-protein] C-acyltransferase (decarboxylating) [c] | H+ + Hexanoyl-ACP + Malonyl-acyl-carrierprotein- <=> 3-oxooctanoyl-acp + ACP + CO2 | cytosol | 2.3.1.180, 2.3.1.86, 2.3.1.41, 2.3.1.85, 2.3.1.179 | (MXAN_7353 and MXAN_7242 and MXAN_0215) or (MXAN_6401 and MXAN_4768 and MXAN_6395 and MXAN_5868 and MXAN_6400 and MXAN_2476 and MXAN_6396) or (MXAN_1814 and MXAN_2097) | -
(3R)-3-Hydroxyoctanoyl-[acyl-carrier-protein]:NADP+ oxidoreductase | (R)-3-Hydroxyoctanoyl-[acyl-carrier protein] + NADP <=> 3-oxooctanoyl-acp + H+ + NADPH | cytosol | 1.1.1.100, 2.3.1.85, 2.3.1.86 | MXAN_4770 or MXAN_4770 | -
Decanoyl-[acyl-carrier protein]:malonyl-[acyl-carrier-protein] C-acyltransferase (decarboxylating) [c] | Decanoyl-ACP + H+ + Malonyl-acyl-carrierprotein- <=> 3-oxododecanoyl-acp + ACP + CO2 | cytosol | 2.3.1.180, 2.3.1.86, 2.3.1.41, 2.3.1.85, 2.3.1.179 | (MXAN_7353 and MXAN_7242 and MXAN_0215) or (MXAN_6401 and MXAN_4768 and MXAN_6395 and MXAN_5868 and MXAN_6400 and MXAN_2476 and MXAN_6396) or (MXAN_1814 and MXAN_2097) | -
(3R)-3-Hydroxydodecanoyl-[acyl-carrier-protein]:NADP+ oxidoreductase | D-3-Hydroxydodecanoyl-[acp] + NADP <=> 3-oxododecanoyl-acp + H+ + NADPH | cytosol | 1.1.1.100, 2.3.1.85, 2.3.1.86 | MXAN_4770 or MXAN_4770 | -
dodecanoyl-[acyl-carrier-protein]:malonyl-[acyl-carrier-protein] C-acyltransferase (decarboxylating) [c] | Dodecanoyl-ACP + H+ + Malonyl-acyl-carrierprotein- <=> 3-oxotetradecanoyl-acp + ACP + CO2 | cytosol | 2.3.1.180, 2.3.1.86, 2.3.1.41, 2.3.1.85, 2.3.1.179 | (MXAN_7353 and MXAN_7242 and MXAN_0215) or (MXAN_6401 and MXAN_4768 and MXAN_6395 and MXAN_5868 and MXAN_6400 and MXAN_2476 and MXAN_6396) or (MXAN_1814 and MXAN_2097) | -
(3R)-3-Hydroxytetradecanoyl-[acyl-carrier-protein]:NADP+ oxidoreductase [c] | HMA + NADP <=> 3-oxotetradecanoyl-acp + H+ + NADPH | cytosol | 1.1.1.100, 2.3.1.85, 2.3.1.86 | MXAN_4770 or MXAN_4770 | -
Malonyl-CoA:[acyl-carrier-protein] S-malonyltransferase [c] | ACP + Malonyl-CoA <=> CoA + Malonyl-acyl-carrierprotein- | cytosol | 2.3.1.85, 2.3.1.86, 2.3.1.39 | MXAN_3949 and MXAN_4771 and MXAN_3894 and MXAN_6392 and MXAN_4769 and MXAN_6637 | -
FabH [c] | Acetyl-CoA + H+ + Malonyl-acyl-carrierprotein- <=> Acetoacetyl-ACP + CO2 + CoA | cytosol | 2.3.1.180 | MXAN_7353 and MXAN_7242 and MXAN_0215 | -
Acyl-[acyl-carrier-protein]:malonyl-[acyl-carrier-protein] C-acyltransferase (decarboxylating) [c] | Acetyl-ACP + H+ + Malonyl-acyl-carrierprotein- <=> ACP + Acetoacetyl-ACP + CO2 | cytosol | 2.3.1.180, 2.3.1.86, 2.3.1.41, 2.3.1.85, 2.3.1.179 | (MXAN_7353 and MXAN_7242 and MXAN_0215) or (MXAN_6401 and MXAN_4768 and MXAN_6395 and MXAN_5868 and MXAN_6400 and MXAN_2476 and MXAN_6396) or (MXAN_1814 and MXAN_2097) | -
acetyl-CoA:[acyl-carrier-protein] S-acetyltransferase | ACP + Acetyl-CoA <=> Acetyl-ACP + CoA | cytosol | 2.3.1.180, 2.3.1.86, 2.3.1.85, 2.3.1.38, 2.3.1.179 | MXAN_3949 and MXAN_3894 and MXAN_6392 and MXAN_4769 and MXAN_6637 | -
Tetradecanoyl-[acyl-carrier protein]:malonyl-[acyl-carrier-protein] C-acyltransferase (decarboxylating) [c] | H+ + Malonyl-acyl-carrierprotein- + Myristoyl-ACP <=> 3-oxohexadecanoyl-acp + ACP + CO2 | cytosol | 2.3.1.180, 2.3.1.86, 2.3.1.41, 2.3.1.85, 2.3.1.179 | (MXAN_7353 and MXAN_7242 and MXAN_0215) or (MXAN_6401 and MXAN_4768 and MXAN_6395 and MXAN_5868 and MXAN_6400 and MXAN_2476 and MXAN_6396) or (MXAN_1814 and MXAN_2097) | -
(3R)-3-Hydroxypalmitoyl-[acyl-carrier-protein]:NADP+ oxidoreductase | R-3-hydroxypalmitoyl-acyl-carrierprotein- + NADP <=> 3-oxohexadecanoyl-acp + H+ + NADPH | cytosol | 1.1.1.100, 2.3.1.85, 2.3.1.86 | MXAN_4770 or MXAN_4770 | -
Octanoyl-[acyl-carrier protein]:malonyl-[acyl-carrier-protein] C-acyltransferase (decarboxylating) [c] | H+ + Malonyl-acyl-carrierprotein- + Octanoyl-ACP <=> 3-oxodecanoyl-acp + ACP + CO2 | cytosol | 2.3.1.180, 2.3.1.86, 2.3.1.41, 2.3.1.85, 2.3.1.179 | (MXAN_7353 and MXAN_7242 and MXAN_0215) or (MXAN_6401 and MXAN_4768 and MXAN_6395 and MXAN_5868 and MXAN_6400 and MXAN_2476 and MXAN_6396) or (MXAN_1814 and MXAN_2097) | -
(3R)-3-Hydroxydecanoyl-[acyl-carrier-protein]:NADP+ oxidoreductase | (R)-3-Hydroxydecanoyl-[acyl-carrier protein] + NADP <=> 3-oxodecanoyl-acp + H+ + NADPH | cytosol | 1.1.1.100, 2.3.1.85, 2.3.1.86 | MXAN_4770 or MXAN_4770 | -
Oleoyl-[acyl-carrier-protein] hydrolase | H2O + Palmitoyl-ACP <=> Palmitate + ACP + H+ | cytosol | 2.3.1.85, 3.1.2.14 | xx | -
Palmitate:CoA ligase (AMP-forming) | ATP + CoA + Palmitate <=> AMP + Palmitoyl-CoA + PPi | cytosol | 6.2.1.3 | MXAN_6374 and MXAN_3518 and MXAN_2536 and MXAN_1573 and MXAN_0225 and MXAN_7148 and MXAN_1528 and MXAN_0216 and MXAN_2959 | -
(3R)-3-Hydroxybutanoyl-[acyl-carrier protein]:NADP+ oxidoreductase | (R)-3-Hydroxybutanoyl-[acyl-carrier protein] + NADP <=> Acetoacetyl-ACP + H+ + NADPH | cytosol | 1.1.1.100, 2.3.1.85, 2.3.1.86 | MXAN_4770 or MXAN_4770 | -
Decanoyl-[acyl-carrier protein]:malonyl-CoA C-acyltransferase(decarboxylating, oxoacyl- and enoyl-reducing) [c] | Decanoyl-ACP + NAD <=> (2E)-Decenoyl-[acp] + H+ + NADH | cytosol | 2.3.1.86, 1.3.1.9 | MXAN_6034 | -
(3R)-3-Hydroxybutanoyl-[acyl-carrier-protein] hydro-lyase | (R)-3-Hydroxydecanoyl-[acyl-carrier protein] <=> (2E)-Decenoyl-[acp] + H2O | cytosol | 4.2.1.58, 2.3.1.86, 4.2.1.60, 2.3.1.85, 4.2.1.61 | MXAN_6393 and MXAN_4725 and MXAN_6397 | -
fatty-acid--CoA ligase (hexadecenoate), peroxisomal | ATP + CoA + H+ + hexadecenoate => AMP + Hexadecenoyl-CoA + PPi | cytosol | - | MXAN_6374 and MXAN_3518 and MXAN_2536 and MXAN_1573 and MXAN_0225 and MXAN_7148 and MXAN_1528 and MXAN_0216 and MXAN_2959 | -
(3R)-3-Hydroxybutanoyl-[acyl-carrier-protein] hydro-lyase | D-3-Hydroxyhexanoyl-[acp] <=> (2E)-Hexenoyl-[acp] + H2O | cytosol | 4.2.1.59, 4.2.1.58, 2.3.1.85, 2.3.1.86 | MXAN_6393 and MXAN_4725 and MXAN_6397 | -
Hexanoyl-[acyl-carrier protein]:malonyl-CoA C-acyltransferase(decarboxylating, oxoacyl- and enoyl-reducing) [c] | Hexanoyl-ACP + NAD <=> (2E)-Hexenoyl-[acp] + H+ + NADH | cytosol | 2.3.1.86, 1.3.1.9 | MXAN_6034 | -
Acetyl-CoA:carbon-dioxide ligase (ADP-forming) | Acetyl-CoA + ATP + H2CO3 <=> ADP + H+ + Malonyl-CoA + Phosphate | cytosol | 6.4.1.2 | MXAN_1110 or (MXAN_1113 and MXAN_4039) or (MXAN_1113 and MXAN_2704) | -
Hexadecanoyl-[acyl-carrier protein]:malonyl-CoA C-acyltransferase(decarboxylating, oxoacyl- and enoyl-reducing) [c] | hexadecanoyl-acp + NAD <=> H+ + NADH + (2E)-Hexadecenoyl-[acp] | cytosol | 2.3.1.86, 1.3.1.9 | MXAN_6034 | -
(3R)-3-Hydroxypalmitoyl-[acyl-carrier-protein] hydro-lyase | R-3-hydroxypalmitoyl-acyl-carrierprotein- <=> H2O + (2E)-Hexadecenoyl-[acp] | cytosol | 4.2.1.61, 2.3.1.85, 2.3.1.86 | MXAN_6393 and MXAN_4725 and MXAN_6397 | -

Subsystem: Fatty acid biosynthesis